Terpenoid backbone biosynthesis in Alistipes ihumii AP11
Subsystem of . (ModelSEED/MicrobiomeNotebooks), a genome-scale metabolic model of Alistipes ihumii AP11. It holds 12 reactions and 7 genes.
The model file names no subsystems; reactions are grouped by the subsystem or pathway that their identifiers have in BiGG, VMH, KEGG or MetaCyc, so a group may be only a fragment of its pathway.

- NADPH + H+ + 1-Hydroxy-2-methyl-2-butenyl 4-diphosphate -> H2O + NADP + DMAPP in the cytosol. dimethyallyl diphosphate:NADP+ oxidoreductase (EC 1.17.1.2), encoded by BCGFLB_08410.
- Isopentenyldiphosphate + DMAPP -> PPi + H+ + Geranyldiphosphate in the cytosol. Dimethylallyl-diphosphate:isopentenyl-diphosphate (EC 2.5.1.1), encoded by BCGFLB_08520.
- Isopentenyldiphosphate + Geranyldiphosphate -> PPi + H+ + Farnesyldiphosphate in the cytosol. Geranyl-diphosphate:isopentenyl-diphosphate geranyltrans-transferase (EC 2.5.1.10), encoded by BCGFLB_08520.
- Isopentenyldiphosphate + Farnesyldiphosphate -> PPi + H+ + Geranylgeranyl diphosphate in the cytosol. trans,trans-Farnesyl-diphosphate:isopentenyl-diphosphate farnesyltranstransferase (EC 2.5.1.29), encoded by BCGFLB_10120.
- 5 Isopentenyldiphosphate + Farnesyldiphosphate -> 5 PPi + 5 H+ + Farnesylfarnesylgeraniol in the cytosol. (2E,6E)-farnesyl-diphosphate:isopentenyl-diphosphate farnesyltranstransferase (adding 5 isopentenyl units) (EC 2.5.1.90), encoded by BCGFLB_08520.
- NADP + 2-C-methyl-D-erythritol4-phosphate <-> NADPH + H+ + 1-deoxy-D-xylulose5-phosphate in the cytosol. 1-Deoxy-D-xylulose-5-phosphate isomeroreductase (EC 1.1.1.267), encoded by BCGFLB_06945.
- NADH + H+ + 1-Hydroxy-2-methyl-2-butenyl 4-diphosphate -> H2O + NAD + DMAPP in the cytosol. 1-hydroxy-2-methyl-2-(E)-butenyl 4-diphosphate reductase (dmpp) (EC 1.17.1.2), encoded by BCGFLB_08410 or BCGFLB_08410.
- NADH + H+ + 1-Hydroxy-2-methyl-2-butenyl 4-diphosphate -> H2O + NAD + Isopentenyldiphosphate in the cytosol. isopentenyl-diphosphate:NAD+ oxidoreductase (EC 1.17.1.2), encoded by BCGFLB_08410.
- CTP + 2-C-methyl-D-erythritol4-phosphate -> PPi + 4--cytidine5-diphospho-2-C-methyl-D-erythritol in the cytosol. CTP: 2-C-Methyl-D-erythritol 4-phosphate cytidylyltransferase (EC 2.7.7.60), encoded by BCGFLB_10135.
- ATP + 4--cytidine5-diphospho-2-C-methyl-D-erythritol -> ADP + H+ + 2-phospho-4--cytidine5-diphospho-2-C-methyl-D-erythritol in the cytosol. ATP:4-(Cytidine 5'-diphospho)-2-C-methyl-D-erythritol 2-phosphotransferase (EC 2.7.1.148), encoded by BCGFLB_00845.
- 2-phospho-4--cytidine5-diphospho-2-C-methyl-D-erythritol <-> CMP + 2-C-methyl-D-erythritol2-4-cyclodiphosphate in the cytosol. 2-Phospho-4-(cytidine 5'-diphospho)-2-C-methyl-D-erythritol CMP-lyase (cyclizing) (EC 4.6.1.12), encoded by BCGFLB_06665.
- NADPH + H+ + 1-Hydroxy-2-methyl-2-butenyl 4-diphosphate -> H2O + NADP + Isopentenyldiphosphate in the cytosol. isopentenyl-diphosphate:NAD(P)+ oxidoreductase (EC 1.17.1.2), encoded by BCGFLB_08410 or BCGFLB_08410.

Genes: BCGFLB_08410, BCGFLB_10120, BCGFLB_06945, BCGFLB_06665, BCGFLB_00845, BCGFLB_10135, BCGFLB_08520